Generated by homology with MetaCyc database (JunGeng/Microbiota-D3): L-isoleucine biosynthesis I (from threonine)
Organism: Streptococcus sp. oral taxon 071 str. 73H25AP
4 reactions and 5 genes.

1. 2-iminobutanoate deaminase, EC 3.5.99.10
   2-iminobutanoate + H+ + H2O → 2-oxobutanoate + ammonium  (system)
   Genes: WP_001140420.1

2. (S)-2-aceto-2-hydroxybutanoate synthase;acetohydroxybutanoate synthase;pyruvate:2-oxobutanoate acetaldehydetransferase (decarboxylating), EC 2.2.1.6
   2-oxobutanoate + H+ + pyruvate → (S)-2-aceto-2-hydroxybutanoate + CO2  (system)
   Genes: WP_000411734.1 or WP_001253807.1

3. (R)-2,3-dihydroxy-3-methylpentanoate isomeroreductase;(R)-2,3-dihydroxy-3-methylpentanoate:NADP+ oxidoreductase (isomerizing), EC 1.1.1.86
   (S)-2-aceto-2-hydroxybutanoate + NADPH + H+ → (R)-2,3-dihydroxy-3-methylpentanoate + NADP+  (system)
   Genes: WP_000290680.1

4. 2,3-dihydroxy-3-methylvalerate hydro-lyase;(R)-2,3-dihydroxy-3-methylpentanoate dehydratase;dihydroxy-acid dehydratase, EC 4.2.1.9
   (R)-2,3-dihydroxy-3-methylpentanoate → (S)-3-methyl-2-oxopentanoate + H2O  (system)
   Genes: WP_000137345.1

Genes: WP_001140420.1, WP_000137345.1, WP_000411734.1, WP_001253807.1, WP_000290680.1